Biosynthesis of nucleotide sugars - Haliotis asinina (tropical abalone)
KEGG pathway hasi01250
Organism: Haliotis asinina (tropical abalone) (Eukaryotes > Animals > other Protostomes > Mollusks)
Genes are placed on KEGG's reference pathway by orthology. The organism may not use every step.
Only part of this genome's gene assignments is listed here.
Class: Pathway map

UDP-GlcNAc biosynthesis, eukaryotes, Fru-6P => UDP-GlcNAc (module M00892, complete in this genome)
1. D-Fructose 6-phosphate => D-Glucosamine 6-phosphate. L-Glutamine + D-Fructose 6-phosphate <=> L-Glutamate + D-Glucosamine 6-phosphate (R00768, EC 2.6.1.16). Catalysed by glutamine---fructose-6-phosphate transaminase (isomerizing): 137285192.
2. D-Glucosamine 6-phosphate => N-Acetyl-D-glucosamine 6-phosphate. Acetyl-CoA + D-Glucosamine 6-phosphate <=> CoA + N-Acetyl-D-glucosamine 6-phosphate (R02058, EC 2.3.1.4). Catalysed by glucosamine-phosphate N-acetyltransferase: 137295090.
3. N-Acetyl-D-glucosamine 6-phosphate <=> N-Acetyl-alpha-D-glucosamine 1-phosphate (R08193, EC 5.4.2.3). Catalysed by phosphoacetylglucosamine mutase: 137265536.
4. N-Acetyl-alpha-D-glucosamine 1-phosphate => UDP-N-acetyl-alpha-D-glucosamine. UTP + N-Acetyl-alpha-D-glucosamine 1-phosphate <=> Diphosphate + UDP-N-acetyl-alpha-D-glucosamine (R00416, EC 2.7.7.23). Catalysed by UDP-N-acetylglucosamine/UDP-N-acetylgalactosamine diphosphorylase: 137261053.

UDP-Glc biosynthesis, Glc => UDP-Glc (module M00549, complete in this genome)
1. alpha-D-Glucose => alpha-D-Glucose 6-phosphate. ATP + alpha-D-Glucose <=> ADP + alpha-D-Glucose 6-phosphate (R01786, EC 2.7.1.1). Catalysed by hexokinase: 137266029, 137266031, 137286334.
2. alpha-D-Glucose 6-phosphate => D-Glucose 1-phosphate. D-Glucose 1-phosphate <=> alpha-D-Glucose 6-phosphate (R00959, EC 5.4.2.2). Catalysed by phosphoglucomutase: 137292195; phosphoglucomutase / phosphopentomutase: 137274487.
3. D-Glucose 1-phosphate => UDP-glucose. UTP + D-Glucose 1-phosphate <=> Diphosphate + UDP-glucose (R00289, EC 2.7.7.9). Catalysed by UTP--glucose-1-phosphate uridylyltransferase: 137293416.

UDP-Gal biosynthesis, Gal => UDP-Gal (module M00554, complete in this genome)
1. alpha-D-Galactose => alpha-D-Galactose 1-phosphate. ATP + alpha-D-Galactose <=> ADP + alpha-D-Galactose 1-phosphate (R01092, EC 2.7.1.6). Catalysed by galactokinase: 137268126.
2. alpha-D-Galactose 1-phosphate => UDP-alpha-D-galactose. UDP-glucose + alpha-D-Galactose 1-phosphate <=> D-Glucose 1-phosphate + UDP-alpha-D-galactose (R00955, EC 2.7.7.12). Catalysed by UDPglucose--hexose-1-phosphate uridylyltransferase: 137277377.

GDP-L-Fuc biosynthesis, GDP-Man => GDP-L-Fuc (module M01016, complete in this genome)
1. GDP-mannose => GDP-4-dehydro-6-deoxy-D-mannose. GDP-mannose <=> GDP-4-dehydro-6-deoxy-D-mannose + H2O (R00888, EC 4.2.1.47). Catalysed by GDPmannose 4,6-dehydratase: 137257961.
2. GDP-4-dehydro-6-deoxy-D-mannose => GDP-L-fucose. GDP-L-fucose + NADP+ <=> GDP-4-dehydro-6-deoxy-D-mannose + NADPH + H+ (R05692, EC 1.1.1.271). Catalysed by GDP-L-fucose synthase: 137286261.

GDP-Man biosynthesis, Man => GDP-Man (module M01015, complete in this genome)
1. D-Mannose => D-Mannose 6-phosphate. ATP + D-Mannose <=> ADP + D-Mannose 6-phosphate (R01326, EC 2.7.1.1). Catalysed by hexokinase: 137266029, 137266031, 137286334.
2. D-Mannose 6-phosphate <=> D-Mannose 1-phosphate (R01818, EC 5.4.2.8). Catalysed by phosphomannomutase: 137284336.
3. D-Mannose 1-phosphate => GDP-mannose. Reaction R00885.

UDP-Xyl/L-Ara biosynthesis, UDP-Glc => UDP-Xyl => UDP-L-Ala (module M00997, partly present)
1. UDP-glucose => UDP-glucuronate. UDP-glucose + H2O + 2 NAD+ <=> UDP-glucuronate + 2 NADH + 2 H+ (R00286, EC 1.1.1.22). Catalysed by UDPglucose 6-dehydrogenase: 137273847.
2. UDP-glucuronate => UDP-D-xylose. UDP-glucuronate <=> UDP-D-xylose + CO2 (R01384, EC 4.1.1.35). Catalysed by UDP-glucuronate decarboxylase: 137281609.
3. UDP-D-xylose <=> UDP-L-arabinose. Reaction R01473.

Further reactions
  D-Fructose 6-phosphate <=> D-Mannose 6-phosphate. D-Mannose 6-phosphate <=> D-Fructose 6-phosphate (R00772, EC 5.3.1.8). Catalysed by mannose-6-phosphate isomerase: 137282762.
  N-Acetyl-alpha-D-galactosamine 1-phosphate => UDP-N-acetyl-D-galactosamine. UTP + N-Acetyl-alpha-D-galactosamine 1-phosphate <=> Diphosphate + UDP-N-acetyl-D-galactosamine (R10183, EC 2.7.7.83). Catalysed by UDP-N-acetylglucosamine/UDP-N-acetylgalactosamine diphosphorylase: 137261053.
  myo-Inositol => D-Glucuronate. myo-Inositol + Oxygen <=> D-Glucuronate + H2O (R01184, EC 1.13.99.1). Catalysed by inositol oxygenase: 137298118.
  N-Acetyl-D-glucosamine => N-Acetyl-D-glucosamine 6-phosphate. ATP + N-Acetyl-D-glucosamine <=> ADP + N-Acetyl-D-glucosamine 6-phosphate (R01201, EC 2.7.1.59). Catalysed by N-acetylglucosamine kinase: 137265334.
  L-Fucose 1-phosphate => GDP-L-fucose. GTP + L-Fucose 1-phosphate <=> Diphosphate + GDP-L-fucose (R01951, EC 2.7.7.30). Catalysed by fucose-1-phosphate guanylyltransferase: 137272950.
  alpha-D-Glucose 6-phosphate <=> D-Fructose 6-phosphate (R13199, EC 5.3.1.9). Catalysed by glucose-6-phosphate isomerase: 137258972.
  D-Fructose => D-Fructose 6-phosphate. ATP + D-Fructose <=> ADP + D-Fructose 6-phosphate (R00760, EC 2.7.1.1). Catalysed by hexokinase: 137266029, 137266031, 137286334.
  D-Glucosamine => D-Glucosamine 6-phosphate. ATP + D-Glucosamine <=> ADP + D-Glucosamine 6-phosphate (R01961, EC 2.7.1.1). Catalysed by hexokinase: 137266029, 137266031, 137286334.
  N-Acetyl-D-galactosamine => N-Acetyl-alpha-D-galactosamine 1-phosphate. N-Acetyl-D-galactosamine + ATP <=> N-Acetyl-alpha-D-galactosamine 1-phosphate + ADP (R08967, EC 2.7.1.157). Catalysed by N-acetylgalactosamine kinase: 137277796.

Modules complete in this genome
  UDP-Glc biosynthesis, Glc => UDP-Glc (M00549)
  UDP-Gal biosynthesis, Gal => UDP-Gal (M00554)
  UDP-GlcNAc biosynthesis, eukaryotes, Fru-6P => UDP-GlcNAc (M00892)
  GDP-L-Fuc biosynthesis, GDP-Man => GDP-L-Fuc (M01016)
  UDP-GlcNAc biosynthesis, GlcNAc => UDP-GlcNAc (M01003)
  GDP-Man biosynthesis, Man => GDP-Man (M01015)
  GDP-Man biosynthesis, Fru-6P => GDP-Man (M01000)
